One subsystem of Path2Models BMID000000140996, a genome-scale metabolic model of Yarrowia lipolytica (strain CLIB 122 / E 150): 26 reactions and 21 genes.
The model assigns no subsystems; reactions are grouped by the KEGG pathway of their KEGG reaction, so a group may be only a fragment of its pathway. Arrows are two-way because the pipeline did not curate directions.

1. (S)-Hydroxydecanoyl-CoA hydro-lyase, EC 4.2.1.17, 4.2.1.74
   H2O + trans-dec-2-enoyl-CoA ⇌ (S)-3-hydroxydecanoyl-CoA  (intracellular)
   Genes: YALI0B10406g

2. (S)-Hydroxyhexanoyl-CoA hydro-lyase, EC 4.2.1.-, 4.2.1.17, 4.2.1.74
   H2O + trans-hex-2-enoyl-CoA ⇌ (S)-3-hydroxyhexanoyl-CoA  (intracellular)
   Genes: YALI0B10406g

3. (S)-3-Hydroxybutanoyl-CoA hydro-lyase, EC 4.2.1.-, 4.2.1.116, 4.2.1.17, 4.2.1.55
   H2O + crotonoyl-CoA(4-) ⇌ (S)-3-hydroxybutanoyl-CoA(4-)  (intracellular)
   Genes: YALI0B10406g

4. (S)-3-Hydroxybutanoyl-CoA:NAD+ oxidoreductase, EC 1.1.1.157, 1.1.1.211, 1.1.1.35
   H(+) + NADH(2-) + acetoacetyl-CoA(4-) ⇌ (S)-3-hydroxybutanoyl-CoA(4-) + NAD(+)  (intracellular)
   Genes: YALI0C08811g

5. primary_alcohol:NAD+ oxidoreductase, EC 1.1.1.1, 1.1.1.71
   H(+) + NADH(2-) + aldehyde ⇌ NAD(+) + a primary alcohol  (intracellular)
   Genes: YALI0A15147g or YALI0A16379g or YALI0D25630g or YALI0E17787g or YALI0F09603g

6. Aldehyde:NAD+ oxidoreductase, EC 1.2.1.3, 1.2.1.5
   H2O + aldehyde + NAD(+) ⇌ 2 H(+) + NADH(2-) + fatty acid anion  (intracellular)
   Genes: YALI0B01298g or YALI0C03025g or YALI0E00264g or YALI0F23793g

7. butanoyl-CoA:acetyl-CoA C-butanoyltransferase, EC 2.3.1.155, 2.3.1.16, 2.3.1.9
   CoA + 3-oxohexanoyl-CoA ⇌ acetyl-CoA(4-) + butanoyl-CoA  (intracellular)
   Genes: YALI0B08536g or YALI0E11099g or YALI0E18568g

8. Hexanoyl-CoA:acetyl-CoA C-acyltransferase, EC 2.3.1.155, 2.3.1.16, 2.3.1.9
   CoA + 3-oxooctanoyl-CoA ⇌ acetyl-CoA(4-) + hexanoyl-CoA  (intracellular)
   Genes: YALI0E18568g

9. Octanoyl-CoA:acetyl-CoA C-acyltransferase, EC 2.3.1.155, 2.3.1.16, 2.3.1.9
   CoA + 3-oxodecanoyl-CoA ⇌ acetyl-CoA(4-) + octanoyl-CoA(4-)  (intracellular)
   Genes: YALI0E18568g

10. Decanoyl-CoA:acetyl-CoA C-acyltransferase, EC 2.3.1.155, 2.3.1.16, 2.3.1.9
   CoA + 3-oxolauroyl-CoA ⇌ acetyl-CoA(4-) + decanoyl-CoA  (intracellular)
   Genes: YALI0E18568g

11. Lauroyl-CoA:acetyl-CoA C-acyltransferase, EC 2.3.1.155, 2.3.1.16, 2.3.1.9
   CoA + 3-oxotetradecanoyl-CoA ⇌ acetyl-CoA(4-) + lauroyl-CoA(4-)  (intracellular)
   Genes: YALI0E18568g

12. myristoyl-CoA:acetylCoA C-myristoyltransferase, EC 2.3.1.155, 2.3.1.16, 2.3.1.9
   CoA + 3-oxopalmitoyl-CoA(4-) ⇌ acetyl-CoA(4-) + myristoyl-CoA(4-)  (intracellular)
   Genes: YALI0E18568g

13. Acetyl-CoA:acetyl-CoA C-acetyltransferase, EC 2.3.1.16, 2.3.1.9
   CoA + acetoacetyl-CoA(4-) ⇌ 2 acetyl-CoA(4-)  (intracellular)
   Genes: YALI0B08536g or YALI0E11099g

14. Tetradecanoyl-CoA:(acceptor) 2,3-oxidoreductase, EC 1.3.3.6, 1.3.8.7, 1.3.8.8, 1.3.8.9, 1.3.99.-, 1.3.99.13, 1.3.99.3
   H(+) + myristoyl-CoA(4-) + FAD ⇌ H(+) + FADH2 + trans-tetradec-2-enoyl-CoA  (intracellular)
   Genes: YALI0C23859g or YALI0D24750g or YALI0F10857g or YALI0C19624g

15. (S)-3-Hydroxytetradecanoyl-CoA hydro-lyase, EC 4.2.1.17, 4.2.1.74
   H2O + trans-tetradec-2-enoyl-CoA ⇌ (S)-3-hydroxytetradecanoyl-CoA  (intracellular)
   Genes: YALI0B10406g

16. Lauroyl-CoA:(acceptor) 2,3-oxidoreductase, EC 1.3.3.6, 1.3.8.7, 1.3.8.8, 1.3.99.-, 1.3.99.13, 1.3.99.3
   H(+) + lauroyl-CoA(4-) + FAD ⇌ H(+) + FADH2 + trans-dodec-2-enoyl-CoA(4-)  (intracellular)
   Genes: YALI0C23859g or YALI0D24750g or YALI0F10857g or YALI0C19624g

17. (S)-3-Hydroxydodecanoyl-CoA hydro-lyase, EC 4.2.1.17, 4.2.1.74
   H2O + trans-dodec-2-enoyl-CoA(4-) ⇌ (S)-3-hydroxylauroyl-CoA  (intracellular)
   Genes: YALI0B10406g

18. Decanoyl-CoA:(acceptor) 2,3-oxidoreductase, EC 1.3.3.6, 1.3.8.7, 1.3.8.8, 1.3.99.-, 1.3.99.13, 1.3.99.3
   H(+) + FADH2 + trans-dec-2-enoyl-CoA ⇌ H(+) + decanoyl-CoA + FAD  (intracellular)
   Genes: YALI0C23859g or YALI0D24750g or YALI0F10857g or YALI0C19624g

19. Octanoyl-CoA:oxygen 2-oxidoreductase, EC 1.3.3.6, 1.3.8.7, 1.3.8.8, 1.3.99.-, 1.3.99.13, 1.3.99.3
   H(+) + octanoyl-CoA(4-) + FAD ⇌ H(+) + FADH2 + trans-oct-2-enoyl-CoA  (intracellular)
   Genes: YALI0C23859g or YALI0D24750g or YALI0F10857g or YALI0C19624g

20. (S)-Hydroxyoctanoyl-CoA hydro-lyase, EC 4.2.1.17, 4.2.1.74
   H2O + trans-oct-2-enoyl-CoA ⇌ (S)-3-hydroxyoctanoyl-CoA  (intracellular)
   Genes: YALI0B10406g

21. Hexanoyl-CoA:(acceptor) 2,3-oxidoreductase, EC 1.3.3.6, 1.3.8.1, 1.3.8.7, 1.3.8.8, 1.3.99.-, 1.3.99.13, 1.3.99.2, 1.3.99.3
   H(+) + FADH2 + trans-hex-2-enoyl-CoA ⇌ H(+) + hexanoyl-CoA + FAD  (intracellular)
   Genes: YALI0C23859g or YALI0D24750g or YALI0F10857g or YALI0C19624g

22. Butanoyl-CoA:oxygen 2-oxidoreductase, EC 1.3.3.6, 1.3.8.1, 1.3.8.7, 1.3.99.-, 1.3.99.2, 1.3.99.3
   H(+) + crotonoyl-CoA(4-) + FADH2 ⇌ H(+) + butanoyl-CoA + FAD  (intracellular)
   Genes: YALI0C23859g or YALI0D24750g or YALI0F10857g

23. Glutaryl-CoA:(acceptor) 2,3-oxidoreductase (decarboxylating), EC 1.3.8.6, 1.3.99.7
   H(+) + CO(2) + crotonoyl-CoA(4-) + FADH2 ⇌ 2 H(+) + glutaryl-CoA(5-) + FAD  (intracellular)
   Genes: YALI0F23749g

24. Palmitate:CoA ligase (AMP-forming), EC 6.2.1.12, 6.2.1.3
   diphosphate(3-) + AMP + palmitoyl-CoA ⇌ palmitate + CoA + ATP  (intracellular)
   Genes: YALI0D17864g or YALI0F14135g

25. Palmitoyl-CoA:oxygen 2-oxidoreductase, EC 1.3.3.6, 1.3.8.7, 1.3.8.8, 1.3.8.9, 1.3.99.-, 1.3.99.13, 1.3.99.3
   H(+) + palmitoyl-CoA + FAD ⇌ H(+) + FADH2 + (E)-hexadec-2-enoyl-CoA  (intracellular)
   Genes: YALI0C23859g or YALI0D24750g or YALI0F10857g or YALI0C19624g

26. (S)-3-Hydroxyhexadecanoyl-CoA hydro-lyase, EC 4.2.1.17, 4.2.1.74
   H2O + (E)-hexadec-2-enoyl-CoA ⇌ (S)-3-hydroxypalmitoyl-CoA  (intracellular)
   Genes: YALI0B10406g

Subsystem: Fatty acid degradation